Rectum.out.p_ctg.gfa.seq.fa.len.circular.fa.137 (ParkinsonLab/ChickenGIT_modeling): sucrose degradation IV (sucrose phosphorylase)
Organism: an organism or community that the file does not name
9 reactions and 3 genes.

1. alpha-D-Glucose 1-phosphate 1,6-phosphomutase, EC 5.4.2.2, 2.7.5.1
   Glucose-1-phosphate <-> D-glucose-6-phosphate  (cytosol)
   Genes: Rectum_out_p_ctg_gfa_seq_fa_len_circular_406837_408369

2. D-glucose-6-phosphate aldose-ketose-isomerase, EC 5.3.1.9
   D-glucose-6-phosphate <-> D-fructose-6-phosphate  (cytosol)
   Genes: Rectum_out_p_ctg_gfa_seq_fa_len_circular_1197154_1198485

3. beta-D-Glucose 6-phosphate ketol-isomerase, EC 5.3.1.9
   beta-D-Glucose 6-phosphate <-> D-fructose-6-phosphate  (cytosol)
   Genes: Rectum_out_p_ctg_gfa_seq_fa_len_circular_1197154_1198485

4. alpha-D-Glucose 6-phosphate ketol-isomerase, EC 5.3.1.9
   D-glucose-6-phosphate <-> beta-D-Glucose 6-phosphate  (cytosol)
   Genes: Rectum_out_p_ctg_gfa_seq_fa_len_circular_1197154_1198485

5. alpha-D-glucose 1,6-phosphomutase, EC 5.4.2.2, 2.7.5.1
   Glucose-1-phosphate <-> beta-D-Glucose 6-phosphate  (cytosol)
   Genes: Rectum_out_p_ctg_gfa_seq_fa_len_circular_406837_408369

6. D-Ribose 1,5-phosphomutase, EC 5.4.2.7, 2.7.5.6
   Ribose 1-phosphate <-> ribose-5-phosphate  (cytosol)
   Genes: Rectum_out_p_ctg_gfa_seq_fa_len_circular_1094225_1095385 or Rectum_out_p_ctg_gfa_seq_fa_len_circular_406837_408369

7. alpha-D-Hexose 1-phosphate 1,6-phosphomutase, EC 5.4.2.2, 2.7.5.1
   alpha-D-Hexose 1-phosphate <-> alpha-D-Hexose 6-phosphate  (cytosol)
   Genes: Rectum_out_p_ctg_gfa_seq_fa_len_circular_406837_408369

8. D-Ribose 1,5-phosphomutase, EC 5.4.2.7, 2.7.5.6
   Ribose 1-phosphate <-> alpha-D-Ribose 5-phosphate  (cytosol)
   Genes: Rectum_out_p_ctg_gfa_seq_fa_len_circular_1094225_1095385 or Rectum_out_p_ctg_gfa_seq_fa_len_circular_406837_408369

9. alpha-D-Glucose 6-phosphate ketol-isomerase, EC 5.3.1.9
   6-O-phosphonato-alpha-D-glucopyranose <-> 6-O-phosphonato-beta-D-fructofuranose  (cytosol)
   Genes: Rectum_out_p_ctg_gfa_seq_fa_len_circular_1197154_1198485

Genes: Rectum_out_p_ctg_gfa_seq_fa_len_circular_1197154_1198485, Rectum_out_p_ctg_gfa_seq_fa_len_circular_406837_408369, Rectum_out_p_ctg_gfa_seq_fa_len_circular_1094225_1095385